# Cardiolipin Biosynthesis CL(i-13:0/i-14:0/i-14:0/i-22:0) (SMP0057699, PW058624)

Organism: Homo sapiens
Category: Metabolite Pathway / Disease

## Summary
Cardiolipin (CL) is an important component of the inner mitochondrial membrane where it constitutes about 20% of the total lipid composition. It is essential for the optimal function of numerous enzymes that are involved in mitochondrial energy metabolism. (Wikipedia) Cardiolipin biosynthesis occurs mainly in the mitochondria, but there also exists an alternative synthesis route for CDP-diacylglycerol that takes place in the endoplasmic reticulum. This second route may supplement this pathway. All membrane-localized enzymes are coloured dark green in the image. First, dihydroxyacetone phosphate (or glycerone phosphate) from glycolysis is used by the cytosolic enzyme glycerol-3-phosphate dehydrogenase [NAD(+)] to synthesize sn-glycerol 3-phosphate. Second, the mitochondrial outer membrane enzyme glycerol-3-phosphate acyltransferase esterifies an acyl-group to the sn-1 position of sn-glycerol 3-phosphate to form 1-acyl-sn-glycerol 3-phosphate (lysophosphatidic acid or LPA). Third, the enzyme 1-acyl-sn-glycerol-3-phosphate acyltransferase converts LPA into phosphatidic acid (PA or 1,2-diacyl-sn-glycerol 3-phosphate) by esterifying an acyl-group to the sn-2 position of the glycerol backbone. PA is then transferred to the inner mitochondrial membrane to continue cardiolipin synthesis. Fourth, magnesium-dependent phosphatidate cytidylyltransferase catalyzes the conversion of PA into CDP-diacylglycerol. Fifth, CDP-diacylglycerol--glycerol-3-phosphate 3-phosphatidyltransferase synthesizes phosphatidylglycerophosphate (PGP). Sixth, phosphatidylglycerophosphatase and protein-tyrosine phosphatase dephosphorylates PGP to form phosphatidylglycerol (PG). Last, cardiolipin synthase catalyzes the synthesis of cardiolipin by transferring a phosphatidyl group from a second CDP-diacylglycerol to PG. It requires a divalent metal cation cofactor. Newly synthesized cardiolipins undergo remodeling, a process carried out by the enzyme tafazzin. A mutated tafazzin gene disrupts this post-synthetic remodeling and causes Barth syndrome (BTHS), an X-linked human disease (PMID: 16973164). BTHS patients seem to lack acyl specificity and consequently, many potential cardiolipin species can exist (PMID: 16226238).

## Proteins
Phosphatidate cytidylyltransferase 2 (CDS2, O95674); Cardiolipin synthase (CRLS1, Q9UJA2); CDP-diacylglycerol--glycerol-3-phosphate 3-phosphatidyltransferase, mitochondrial (PGS1, Q32NB8); Glycerol-3-phosphate acyltransferase 1, mitochondrial (GPAM, Q9HCL2); Glycerol-3-phosphate dehydrogenase [NAD(+)], cytoplasmic (GPD1, P21695); Phosphatidylglycerophosphatase and protein-tyrosine phosphatase 1 (PTPMT1, Q8WUK0); 1-acyl-sn-glycerol-3-phosphate acyltransferase epsilon (AGPAT5, Q9NUQ2)

## Metabolites
CDP-DG(i-13:0/i-14:0); CDP-DG(i-14:0/i-22:0); CL(i-13:0/i-14:0/i-14:0/i-22:0); Coenzyme A; Cytidine monophosphate; Cytidine triphosphate; Dihydroxyacetone phosphate; Glycerol 3-phosphate; Hydrogen Ion; Isotetradecanoyl-CoA; Isotridecanoyl-CoA; LPA(i-13:0/0:0); NAD; NADH; PA(i-13:0/i-14:0); PG(i-13:0/i-14:0); PGP(i-13:0/i-14:0); Phosphate; Pyrophosphate; Water

## Reactions and transport
1. NADH + Dihydroxyacetone phosphate + Hydrogen Ion => NAD + Glycerol 3-phosphate; catalysed by Glycerol-3-phosphate dehydrogenase [NAD(+)], cytoplasmic (GPD1)
2. Isotridecanoyl-CoA + Glycerol 3-phosphate => Coenzyme A + LPA(i-13:0/0:0); catalysed by Glycerol-3-phosphate acyltransferase 1, mitochondrial (GPAM)
3. LPA(i-13:0/0:0) + Isotetradecanoyl-CoA => Coenzyme A + PA(i-13:0/i-14:0); catalysed by 1-acyl-sn-glycerol-3-phosphate acyltransferase epsilon (AGPAT5)
4. Cytidine triphosphate + PA(i-13:0/i-14:0) => CDP-DG(i-13:0/i-14:0) + Pyrophosphate; catalysed by Phosphatidate cytidylyltransferase 2 (CDS2); EC 2.7.7.41
5. CDP-DG(i-13:0/i-14:0) + Glycerol 3-phosphate => Cytidine monophosphate + PGP(i-13:0/i-14:0); catalysed by CDP-diacylglycerol--glycerol-3-phosphate 3-phosphatidyltransferase, mitochondrial (PGS1); EC 2.7.8.5
6. Water + PGP(i-13:0/i-14:0) => Phosphate + PG(i-13:0/i-14:0); catalysed by Phosphatidylglycerophosphatase and protein-tyrosine phosphatase 1 (PTPMT1)
7. CDP-DG(i-14:0/i-22:0) + PG(i-13:0/i-14:0) => Cytidine monophosphate + CL(i-13:0/i-14:0/i-14:0/i-22:0); catalysed by Cardiolipin synthase (CRLS1)

## Linked pathways
Glycolysis via Dihydroxyacetone phosphate

## References
PMID 16678169, PMID 21173190, PMID 22409430, PMID 18238778, PMID 16460752, PMID 24549054, PMID 7772607, PMID 14702039, PMID 17974005